Metabolic pathways - Zerene cesonia (dogface butterfly) (part 2 of 10)
KEGG pathway zce01100
Organism: Zerene cesonia (dogface butterfly) (Eukaryotes > Animals > Insects > Lepidoptera)
The steps and any description are KEGG's general ones. This genome's genes are matched to them by orthology.

Glycolysis (Embden-Meyerhof pathway), glucose => pyruvate (module M00001, complete in this genome)
(10) Phosphoenolpyruvate <=> Pyruvate. ATP + Pyruvate <=> ADP + Phosphoenolpyruvate (R00200, EC 2.7.1.40). Catalysed by pyruvate kinase: 119831533, 119840523, 119840612, 119840613.

De novo purine biosynthesis, PRPP + glutamine => IMP (module M00048, complete in this genome)
(1) 5-Phospho-alpha-D-ribose 1-diphosphate + L-Glutamine <=> 5-Phosphoribosylamine. 5-Phosphoribosylamine + Diphosphate + L-Glutamate <=> L-Glutamine + 5-Phospho-alpha-D-ribose 1-diphosphate + H2O (R01072, EC 2.4.2.14). Catalysed by amidophosphoribosyltransferase: 119830385.
(2) 5-Phosphoribosylamine <=> 5'-Phosphoribosylglycinamide. ATP + 5-Phosphoribosylamine + Glycine <=> ADP + Orthophosphate + 5'-Phosphoribosylglycinamide (R04144, EC 6.3.4.13). Catalysed by phosphoribosylamine--glycine ligase / phosphoribosylglycinamide formyltransferase / phosphoribosylformylglycinamidine cyclo-ligase: Gart (119830621).
(3) 5'-Phosphoribosylglycinamide <=> 5'-Phosphoribosyl-N-formylglycinamide. 10-Formyltetrahydrofolate + 5'-Phosphoribosylglycinamide <=> Tetrahydrofolate + 5'-Phosphoribosyl-N-formylglycinamide (R04325, EC 2.1.2.2). Catalysed by phosphoribosylamine--glycine ligase / phosphoribosylglycinamide formyltransferase / phosphoribosylformylglycinamidine cyclo-ligase: Gart.
(4) 5'-Phosphoribosyl-N-formylglycinamide <=> 2-(Formamido)-N1-(5'-phosphoribosyl)acetamidine. ATP + 5'-Phosphoribosyl-N-formylglycinamide + L-Glutamine + H2O <=> ADP + Orthophosphate + 2-(Formamido)-N1-(5'-phosphoribosyl)acetamidine + L-Glutamate (R04463, EC 6.3.5.3). Catalysed by phosphoribosylformylglycinamidine synthase: Pfas (119831034).
(5) 2-(Formamido)-N1-(5'-phosphoribosyl)acetamidine <=> Aminoimidazole ribotide. ATP + 2-(Formamido)-N1-(5'-phosphoribosyl)acetamidine <=> ADP + Orthophosphate + Aminoimidazole ribotide (R04208, EC 6.3.3.1). Catalysed by phosphoribosylamine--glycine ligase / phosphoribosylglycinamide formyltransferase / phosphoribosylformylglycinamidine cyclo-ligase: Gart.
(6) Aminoimidazole ribotide <=> 5-Carboxyamino-1-(5-phospho-D-ribosyl)imidazole. Reaction R07404. No gene is listed for this step.
(7) 5-Carboxyamino-1-(5-phospho-D-ribosyl)imidazole <=> 1-(5-Phospho-D-ribosyl)-5-amino-4-imidazolecarboxylate. Reaction R07405. No gene is listed for this step.
Alternative to steps 6-7: Aminoimidazole ribotide <=> 1-(5-Phospho-D-ribosyl)-5-amino-4-imidazolecarboxylate. 1-(5-Phospho-D-ribosyl)-5-amino-4-imidazolecarboxylate <=> Aminoimidazole ribotide + CO2 (R04209, EC 4.1.1.21). Catalysed by phosphoribosylaminoimidazole carboxylase / phosphoribosylaminoimidazole-succinocarboxamide synthase: 119830235, 119830386.
(8) 1-(5-Phospho-D-ribosyl)-5-amino-4-imidazolecarboxylate <=> 1-(5'-Phosphoribosyl)-5-amino-4-(N-succinocarboxamide)-imidazole. ATP + 1-(5-Phospho-D-ribosyl)-5-amino-4-imidazolecarboxylate + L-Aspartate <=> ADP + Orthophosphate + 1-(5'-Phosphoribosyl)-5-amino-4-(N-succinocarboxamide)-imidazole (R04591, EC 6.3.2.6). Catalysed by phosphoribosylaminoimidazole carboxylase / phosphoribosylaminoimidazole-succinocarboxamide synthase: 119830235, 119830386.
(9) 1-(5'-Phosphoribosyl)-5-amino-4-(N-succinocarboxamide)-imidazole <=> 1-(5'-Phosphoribosyl)-5-amino-4-imidazolecarboxamide. 1-(5'-Phosphoribosyl)-5-amino-4-(N-succinocarboxamide)-imidazole <=> Fumarate + 1-(5'-Phosphoribosyl)-5-amino-4-imidazolecarboxamide (R04559, EC 4.3.2.2). Catalysed by adenylosuccinate lyase: Adsl (119832156).
(10) 1-(5'-Phosphoribosyl)-5-amino-4-imidazolecarboxamide <=> 1-(5'-Phosphoribosyl)-5-formamido-4-imidazolecarboxamide. 10-Formyltetrahydrofolate + 1-(5'-Phosphoribosyl)-5-amino-4-imidazolecarboxamide <=> Tetrahydrofolate + 1-(5'-Phosphoribosyl)-5-formamido-4-imidazolecarboxamide (R04560, EC 2.1.2.3). Catalysed by phosphoribosylaminoimidazolecarboxamide formyltransferase / IMP cyclohydrolase: 119840363.
(11) 1-(5'-Phosphoribosyl)-5-formamido-4-imidazolecarboxamide <=> IMP. IMP + H2O <=> 1-(5'-Phosphoribosyl)-5-formamido-4-imidazolecarboxamide (R01127, EC 3.5.4.10). Catalysed by phosphoribosylaminoimidazolecarboxamide formyltransferase / IMP cyclohydrolase: 119840363.

Gluconeogenesis, oxaloacetate => fructose-6P (module M00003, complete in this genome)
(1) Oxaloacetate <=> Phosphoenolpyruvate. GTP + Oxaloacetate <=> GDP + Phosphoenolpyruvate + CO2 (R00431, EC 4.1.1.32). Catalysed by phosphoenolpyruvate carboxykinase (GTP): 119836887. Alternatively: ITP + Oxaloacetate <=> IDP + Phosphoenolpyruvate + CO2 (R00726, EC 4.1.1.32). Catalysed by phosphoenolpyruvate carboxykinase (GTP): 119836887.
(2) Phosphoenolpyruvate <=> 2-Phospho-D-glycerate. Reaction R00658 (Eno, 119835547), as in step 9 of module M00001.
(3) 2-Phospho-D-glycerate <=> 3-Phospho-D-glycerate. Reaction R01518 (Pglym), as in step 8 of module M00001.
(4) 3-Phospho-D-glycerate <=> 3-Phospho-D-glyceroyl phosphate. Reaction R01512 (Pgk), as in step 7 of module M00001.
(5) 3-Phospho-D-glyceroyl phosphate <=> D-Glyceraldehyde 3-phosphate. Reaction R01061 (119839873), as in step 6 of module M00001.
(6) D-Glyceraldehyde 3-phosphate <=> Glycerone phosphate. Reaction R01015 (Tpi), as in step 5 of module M00001.
(7) Glycerone phosphate + D-Glyceraldehyde 3-phosphate <=> D-Fructose 1,6-bisphosphate. Reaction R01068 (119832821, Ald1, 119835821), as in step 4 of module M00001.
(8) D-Fructose 1,6-bisphosphate <=> D-Fructose 6-phosphate. D-Fructose 1,6-bisphosphate + H2O <=> D-Fructose 6-phosphate + Orthophosphate (R00762, EC 3.1.3.11). Catalysed by fructose-1,6-bisphosphatase I: fbp (119839802).

Glucuronate pathway (uronate pathway) (module M00014, complete in this genome)
(1) UDP-glucose <=> UDP-glucuronate. UDP-glucose + H2O + 2 NAD+ <=> UDP-glucuronate + 2 NADH + 2 H+ (R00286, EC 1.1.1.22). Catalysed by UDPglucose 6-dehydrogenase: sgl (119838905).
(2) UDP-glucuronate <=> beta-D-Glucuronoside. UDP-glucuronate + ROH <=> UDP + beta-D-Glucuronoside (R01383, EC 2.4.1.17). Catalysed by glucuronosyltransferase: Ugt2 (119828626), UGT47A1 (119828671), 119828961, 119829173, 119829190, 119830807, 119830928, 119830977, 119831214, UGT44A1 (119833130), 119833131, UGT42A1 (119833132), 119833133, 119834219, UGT46A2 (119834407), 119835263, 119836590, 119836591, 119836592, 119836596, 119836597, 119836598, 119836599, 119836601, 119836602, 119836603, 119836606, 119836607, 119836608, 119836609, 119836612, 119836613, 119836614, 119836615, 119836616, 119836660, 119836661, 119836662, 119836663, 119836820, 119838886, 119838887, 119838888, 119838889, 119838974.
(3) beta-D-Glucuronoside <=> D-Glucuronate. H2O + beta-D-Glucuronoside <=> D-Glucuronate + Alcohol (R01478, EC 3.2.1.31). Catalysed by beta-glucuronidase: 119830687.
(4) D-Glucuronate <=> L-Gulonate. L-Gulonate + NADP+ <=> D-Glucuronate + NADPH + H+ (R01481, EC 1.1.1.2). Catalysed by alcohol dehydrogenase (NADP+): 119828455, 119828550.
(5) L-Gulonate <=> 3-Dehydro-L-gulonate. L-Gulonate + NAD+ <=> 3-Dehydro-L-gulonate + NADH + H+ (R02640, EC 1.1.1.45). Catalysed by L-gulonate 3-dehydrogenase: Had1 (119831471).
(6) 3-Dehydro-L-gulonate <=> L-Xylulose. 3-Dehydro-L-gulonate <=> L-Xylulose + CO2 (R01905, EC 4.1.1.34). Catalysed by dehydro-L-gulonate decarboxylase: 119834965.
(7) L-Xylulose <=> Xylitol. Xylitol + NADP+ <=> L-Xylulose + NADPH + H+ (R01904, EC 1.1.1.10). Catalysed by L-xylulose reductase: 119832366, 119832538, 119832648.
(8) Xylitol <=> D-Xylulose. Xylitol + NAD+ <=> D-Xylulose + NADH + H+ (R01896, EC 1.1.1.14). Catalysed by L-iditol 2-dehydrogenase: 119839674, 119839759.
(9) D-Xylulose <=> D-Xylulose 5-phosphate. ATP + D-Xylulose <=> ADP + D-Xylulose 5-phosphate (R01639, EC 2.7.1.17). Catalysed by xylulokinase: 119838589.

Adenine ribonucleotide degradation, AMP => Urate (module M00958, complete in this genome)
(1) AMP <=> IMP. AMP + H2O <=> IMP + Ammonia (R00181, EC 3.5.4.6). Catalysed by AMP deaminase: 119828575, 119828754.
(2) IMP <=> Inosine. IMP + H2O <=> Inosine + Orthophosphate (R01126, EC 3.1.3.5). Catalysed by 5'-nucleotidase: Nt5b (119833721), 119836982.
(3) From the substrate of step 1: AMP <=> Adenosine. AMP + H2O <=> Adenosine + Orthophosphate (R00183, EC 3.1.3.5). Catalysed by 5'-nucleotidase: Nt5b, 119836982.
(4) Adenosine <=> Inosine. Adenosine + H2O <=> Inosine + Ammonia (R01560, EC 3.5.4.4). Catalysed by adenosine deaminase CECR1: 119834189, 119834193, Adgf (119835153).
(5) Inosine <=> Hypoxanthine. Inosine + Orthophosphate <=> Hypoxanthine + alpha-D-Ribose 1-phosphate (R01863, EC 2.4.2.1). Catalysed by purine-nucleoside phosphorylase: 119828311.
(6) Hypoxanthine <=> Xanthine. Hypoxanthine + NAD+ + H2O <=> Xanthine + NADH + H+ (R01768, EC 1.17.1.4). Catalysed by xanthine dehydrogenase/oxidase: 119832790, Aox2 (119832800), 119832806, 119832807, 119832832, 119832842, 119833037, ry (119834532), Xdh2 (119834570). Alternatively: Hypoxanthine + Oxygen + H2O <=> Xanthine + Hydrogen peroxide (R01769, EC 1.17.3.2). Catalysed by xanthine dehydrogenase/oxidase: 119832790, Aox2, 119832806, 119832807, 119832832, 119832842, 119833037, ry, Xdh2.
(7) Xanthine <=> Urate. Xanthine + NAD+ + H2O <=> Urate + NADH + H+ (R02103, EC 1.17.1.4). Catalysed by xanthine dehydrogenase/oxidase: 119832790, Aox2, 119832806, 119832807, 119832832, 119832842, 119833037, ry, Xdh2. Alternatively: Xanthine + H2O + Oxygen <=> Urate + Hydrogen peroxide (R02107, EC 1.17.3.2). Catalysed by xanthine dehydrogenase/oxidase: 119832790, Aox2, 119832806, 119832807, 119832832, 119832842, 119833037, ry, Xdh2.

Deoxyribonucleotide biosynthesis, ADP/GDP/CDP/UDP => dATP/dGTP/dCTP/dUTP (module M00053, complete in this genome)
(1) ADP <=> dADP. dADP + Thioredoxin disulfide + H2O <=> Thioredoxin + ADP (R02017, EC 1.17.4.1). Catalysed by ribonucleoside-diphosphate reductase subunit M1: RnrL (119834612); ribonucleoside-diphosphate reductase subunit M2: RnrS (119829475).
(2) dADP <=> dATP. ATP + dADP <=> ADP + dATP (R01137, EC 2.7.4.6). Catalysed by nucleoside-diphosphate kinase: 119829339, nmdyn-D7 (119829486), awd (119830209), nmdyn-D6 (119840082).
(3) New starting compound: GDP <=> dGDP. dGDP + Thioredoxin disulfide + H2O <=> GDP + Thioredoxin (R02019, EC 1.17.4.1). Catalysed by ribonucleoside-diphosphate reductase subunit M1: RnrL; ribonucleoside-diphosphate reductase subunit M2: RnrS.
(4) dGDP <=> dGTP. ATP + dGDP <=> ADP + dGTP (R01857, EC 2.7.4.6). Catalysed by nucleoside-diphosphate kinase: 119829339, nmdyn-D7, awd, nmdyn-D6.
(5) New starting compound: CDP <=> dCDP. dCDP + Thioredoxin disulfide + H2O <=> Thioredoxin + CDP (R02024, EC 1.17.4.1). Catalysed by ribonucleoside-diphosphate reductase subunit M1: RnrL; ribonucleoside-diphosphate reductase subunit M2: RnrS.
(6) dCDP <=> dCTP. ATP + dCDP <=> ADP + dCTP (R02326, EC 2.7.4.6). Catalysed by nucleoside-diphosphate kinase: 119829339, nmdyn-D7, awd, nmdyn-D6.
(7) New starting compound: UDP <=> dUDP. dUDP + Thioredoxin disulfide + H2O <=> Thioredoxin + UDP (R02018, EC 1.17.4.1). Catalysed by ribonucleoside-diphosphate reductase subunit M1: RnrL; ribonucleoside-diphosphate reductase subunit M2: RnrS.
(8) dUDP <=> dUTP. ATP + dUDP <=> ADP + dUTP (R02331, EC 2.7.4.6). Catalysed by nucleoside-diphosphate kinase: 119829339, nmdyn-D7, awd, nmdyn-D6.

Citrate cycle, first carbon oxidation, oxaloacetate => 2-oxoglutarate (module M00010, complete in this genome)
(1) Oxaloacetate + Acetyl-CoA <=> Citrate. Citrate + CoA <=> Acetyl-CoA + H2O + Oxaloacetate (R00351, EC 2.3.3.1). Catalysed by citrate synthase: kdn (119835464).
(2) Citrate <=> Isocitrate. Citrate <=> cis-Aconitate + H2O (R01325, EC 4.2.1.3). Catalysed by aconitate hydratase: mAcon1 (119832153), 119839254. Then: Isocitrate <=> cis-Aconitate + H2O (R01900, EC 4.2.1.3). Catalysed by aconitate hydratase: mAcon1, 119839254. Alternatively: Citrate <=> Isocitrate (R01324, EC 4.2.1.3). Catalysed by aconitate hydratase: mAcon1, 119839254.
(3) Isocitrate <=> 2-Oxoglutarate. Isocitrate + NADP+ <=> Oxalosuccinate + NADPH + H+ (R01899, EC 1.1.1.42). Catalysed by isocitrate dehydrogenase: 119830552, Idh (119834943). Then: Oxalosuccinate <=> 2-Oxoglutarate + CO2 (R00268, EC 1.1.1.42). Catalysed by isocitrate dehydrogenase: 119830552, Idh. Alternatively: Isocitrate + NADP+ <=> 2-Oxoglutarate + CO2 + NADPH + H+ (R00267, EC 1.1.1.42). Catalysed by isocitrate dehydrogenase: 119830552, Idh. Alternatively: Isocitrate + NAD+ <=> 2-Oxoglutarate + CO2 + NADH + H+ (R00709, EC 1.1.1.41). Catalysed by isocitrate dehydrogenase (NAD+): Idh3b (119837851), Idh3g (119838244), Idh3a (119839168).

beta-Oxidation, peroxisome, VLCFA (module M00861, complete in this genome)
(1) (6Z,9Z,12Z,15Z,18Z,21Z)-Tetracosahexaenoyl-CoA => (2E,6Z,9Z,12Z,15Z,18Z,21Z)-Tetracosaheptaenoyl-CoA. (6Z,9Z,12Z,15Z,18Z,21Z)-Tetracosahexaenoyl-CoA + Oxygen <=> (2E,6Z,9Z,12Z,15Z,18Z,21Z)-Tetracosaheptaenoyl-CoA + Hydrogen peroxide (R07934, EC 1.3.3.6). Catalysed by acyl-CoA oxidase: 119829483, 119829556, 119829558, 119829689, 119829734, Acox3, 119835132.
(2) (2E,6Z,9Z,12Z,15Z,18Z,21Z)-Tetracosaheptaenoyl-CoA => (3R,6Z,9Z,12Z,15Z,18Z,21Z)-3-Hydroxytetracosahexaenoyl-CoA. (3R,6Z,9Z,12Z,15Z,18Z,21Z)-3-Hydroxytetracosahexaenoyl-CoA <=> (2E,6Z,9Z,12Z,15Z,18Z,21Z)-Tetracosaheptaenoyl-CoA + H2O (R07935, EC 4.2.1.119). Catalysed by (3R)-3-hydroxyacyl-CoA dehydrogenase / 3a,7a,12a-trihydroxy-5b-cholest-24-enoyl-CoA hydratase / enoyl-CoA hydratase 2: Mfe2 (119831635).
(3) (3R,6Z,9Z,12Z,15Z,18Z,21Z)-3-Hydroxytetracosahexaenoyl-CoA => (6Z,9Z,12Z,15Z,18Z,21Z)-3-Oxotetracosahexaenoyl-CoA. (3R,6Z,9Z,12Z,15Z,18Z,21Z)-3-Hydroxytetracosahexaenoyl-CoA + NAD+ <=> (6Z,9Z,12Z,15Z,18Z,21Z)-3-Oxotetracosahexaenoyl-CoA + NADH + H+ (R07936, EC 1.1.1.-). Catalysed by (3R)-3-hydroxyacyl-CoA dehydrogenase / 3a,7a,12a-trihydroxy-5b-cholest-24-enoyl-CoA hydratase / enoyl-CoA hydratase 2: Mfe2.
(4) (6Z,9Z,12Z,15Z,18Z,21Z)-3-Oxotetracosahexaenoyl-CoA => (4Z,7Z,10Z,13Z,16Z,19Z)-Docosahexaenoyl-CoA. (4Z,7Z,10Z,13Z,16Z,19Z)-Docosahexaenoyl-CoA + Acetyl-CoA <=> CoA + (6Z,9Z,12Z,15Z,18Z,21Z)-3-Oxotetracosahexaenoyl-CoA (R07937, EC 2.3.1.176). Catalysed by sterol carrier protein 2: ScpX (119839874).
(5) New starting compound: (6Z,9Z,12Z,15Z,18Z)-Tetracosapentaenoyl-CoA => (2E,6Z,9Z,12Z,15Z,18Z)-Tetracosahexaenoyl-CoA. (6Z,9Z,12Z,15Z,18Z)-Tetracosapentaenoyl-CoA + Oxygen <=> (2E,6Z,9Z,12Z,15Z,18Z)-Tetracosahexaenoyl-CoA + Hydrogen peroxide (R07950, EC 1.3.3.6). Catalysed by acyl-CoA oxidase: 119829483, 119829556, 119829558, 119829689, 119829734, Acox3, 119835132.
(6) (2E,6Z,9Z,12Z,15Z,18Z)-Tetracosahexaenoyl-CoA => (3R,6Z,9Z,12Z,15Z,18Z)-3-Hydroxytetracosapentaenoyl-CoA. (3R,6Z,9Z,12Z,15Z,18Z)-3-Hydroxytetracosapentaenoyl-CoA <=> (2E,6Z,9Z,12Z,15Z,18Z)-Tetracosahexaenoyl-CoA + H2O (R07951, EC 4.2.1.119). Catalysed by (3R)-3-hydroxyacyl-CoA dehydrogenase / 3a,7a,12a-trihydroxy-5b-cholest-24-enoyl-CoA hydratase / enoyl-CoA hydratase 2: Mfe2.
(7) (3R,6Z,9Z,12Z,15Z,18Z)-3-Hydroxytetracosapentaenoyl-CoA => (6Z,9Z,12Z,15Z,18Z)-3-Oxotetracosapentaenoyl-CoA. (3R,6Z,9Z,12Z,15Z,18Z)-3-Hydroxytetracosapentaenoyl-CoA + NAD+ <=> (6Z,9Z,12Z,15Z,18Z)-3-Oxotetracosapentaenoyl-CoA + NADH + H+ (R07952, EC 1.1.1.-). Catalysed by (3R)-3-hydroxyacyl-CoA dehydrogenase / 3a,7a,12a-trihydroxy-5b-cholest-24-enoyl-CoA hydratase / enoyl-CoA hydratase 2: Mfe2.
(8) (6Z,9Z,12Z,15Z,18Z)-3-Oxotetracosapentaenoyl-CoA => (4Z,7Z,10Z,13Z,16Z)-Docosapentaenoyl-CoA. (4Z,7Z,10Z,13Z,16Z)-Docosapentaenoyl-CoA + Acetyl-CoA <=> CoA + (6Z,9Z,12Z,15Z,18Z)-3-Oxotetracosapentaenoyl-CoA (R07953, EC 2.3.1.176). Catalysed by sterol carrier protein 2: ScpX.

Heme biosynthesis, animals and fungi, glycine => heme (module M00868, complete in this genome)
(1) Glycine <=> 5-Aminolevulinate. Succinyl-CoA + Glycine <=> 5-Aminolevulinate + CoA + CO2 (R00830, EC 2.3.1.37). Catalysed by 5-aminolevulinate synthase: Alas (119838261).
(2) 5-Aminolevulinate <=> Porphobilinogen. 2 5-Aminolevulinate <=> Porphobilinogen + 2 H2O (R00036, EC 4.2.1.24). Catalysed by porphobilinogen synthase: 119829908.
(3) Porphobilinogen <=> Hydroxymethylbilane. 4 Porphobilinogen + H2O <=> Hydroxymethylbilane + 4 Ammonia (R00084, EC 2.5.1.61). Catalysed by hydroxymethylbilane synthase: l(3)02640 (119836044).
(4) Hydroxymethylbilane <=> Uroporphyrinogen III. Hydroxymethylbilane <=> Uroporphyrinogen III + H2O (R03165, EC 4.2.1.75). Catalysed by uroporphyrinogen-III synthase: Uros1 (119832017).
(5) Uroporphyrinogen III <=> Coproporphyrinogen III. Uroporphyrinogen III <=> Coproporphyrinogen III + 4 CO2 (R03197, EC 4.1.1.37). Catalysed by uroporphyrinogen decarboxylase: Urod (119833228).
(6) Coproporphyrinogen III <=> Protoporphyrinogen IX. Coproporphyrinogen III + Oxygen <=> Protoporphyrinogen IX + 2 CO2 + 2 H2O (R03220, EC 1.3.3.3). Catalysed by coproporphyrinogen III oxidase: Coprox (119834142).
(7) Protoporphyrinogen IX <=> Protoporphyrin. Protoporphyrinogen IX + 3 Oxygen <=> Protoporphyrin + 3 Hydrogen peroxide (R03222, EC 1.3.3.4). Catalysed by protoporphyrinogen/coproporphyrinogen III oxidase: Ppox (119840512).
(8) Protoporphyrin <=> Heme. Protoporphyrin + Fe2+ <=> Heme + 2 H+ (R00310, EC 4.98.1.1). Catalysed by protoporphyrin/coproporphyrin ferrochelatase: FeCH (119838522).

Ubiquinone biosynthesis, eukaryotes, 4-hydroxybenzoate + polyprenyl-PP => ubiquinone (module M00128, complete in this genome)
(1) 4-Hydroxybenzoate + all-trans-Polyprenyl diphosphate <=> 4-Hydroxy-3-polyprenylbenzoate. all-trans-Polyprenyl diphosphate + 4-Hydroxybenzoate <=> 4-Hydroxy-3-polyprenylbenzoate + Diphosphate (R05000, EC 2.5.1.39). Catalysed by 4-hydroxybenzoate polyprenyltransferase: Coq2 (119838596).
(2) 4-Hydroxy-3-polyprenylbenzoate <=> 3,4-Dihydroxy-5-polyprenylbenzoate. 4-Hydroxy-3-polyprenylbenzoate + 2 Reduced [2Fe-2S] ferredoxin + Oxygen + 2 H+ <=> 3,4-Dihydroxy-5-polyprenylbenzoate + 2 Oxidized [2Fe-2S] ferredoxin + H2O (R08770, EC 1.14.15.45). Catalysed by 4-hydroxy-3-polyprenylbenzoate 5-hydroxylase / 2-methoxy-6-polyprenylphenol 4-hydroxylase: Coq6 (119828563).
(3) 3,4-Dihydroxy-5-polyprenylbenzoate <=> 3-Methoxy-4-hydroxy-5-polyprenylbenzoate. 3,4-Dihydroxy-5-polyprenylbenzoate + S-Adenosyl-L-methionine <=> 3-Methoxy-4-hydroxy-5-polyprenylbenzoate + S-Adenosyl-L-homocysteine (R08771, EC 2.1.1.114). Catalysed by polyprenyldihydroxybenzoate methyltransferase / 3-demethylubiquinol 3-O-methyltransferase: 119833841, 119833849, 119833883, 119834005, 119834020.
(4) 3-Methoxy-4-hydroxy-5-polyprenylbenzoate <=> 2-Polyprenyl-6-methoxyphenol. 3-Methoxy-4-hydroxy-5-polyprenylbenzoate <=> 2-Polyprenyl-6-methoxyphenol + CO2 (R08772, EC 4.1.1.130). Catalysed by 4-hydroxy-3-methoxy-5-polyprenylbenzoate decarboxylase: 119830089, 119830096.
(5) 2-Polyprenyl-6-methoxyphenol <=> 2-Methoxy-6-all-trans-polyprenyl-1,4-benzoquinol. 2-Polyprenyl-6-methoxyphenol + 2 Reduced [2Fe-2S] ferredoxin + Oxygen + 2 H+ <=> 2-Methoxy-6-all-trans-polyprenyl-1,4-benzoquinol + 2 Oxidized [2Fe-2S] ferredoxin + H2O (R13426, EC 1.14.15.46). Catalysed by 4-hydroxy-3-polyprenylbenzoate 5-hydroxylase / 2-methoxy-6-polyprenylphenol 4-hydroxylase: Coq6.
(6) 2-Methoxy-6-all-trans-polyprenyl-1,4-benzoquinol <=> 5-Methoxy-2-methyl-3-(all-trans-polyprenyl)benzene-1,4-diol. S-Adenosyl-L-methionine + 2-Methoxy-6-all-trans-polyprenyl-1,4-benzoquinol <=> S-Adenosyl-L-homocysteine + 5-Methoxy-2-methyl-3-(all-trans-polyprenyl)benzene-1,4-diol (R09737, EC 2.1.1.201). Catalysed by 2-methoxy-6-polyprenyl-1,4-benzoquinol methylase: Coq5 (119833773).
(7) 5-Methoxy-2-methyl-3-(all-trans-polyprenyl)benzene-1,4-diol => 2-Polyprenyl-3-methyl-6-methoxy-1,4-benzoquinone. Reaction R13456. No gene is listed for this step.
(8) 2-Polyprenyl-3-methyl-6-methoxy-1,4-benzoquinone <=> 2-Polyprenyl-3-methyl-5-hydroxy-6-methoxy-1,4-benzoquinone. 2-Polyprenyl-3-methyl-6-methoxy-1,4-benzoquinone + NADH + Oxygen <=> 2-Polyprenyl-3-methyl-5-hydroxy-6-methoxy-1,4-benzoquinone + NAD+ + H2O (R13408, EC 1.14.13.253). Catalysed by 3-demethoxyubiquinone 3-hydroxylase (NADH): Coq7 (119838792).
(9) 2-Polyprenyl-3-methyl-5-hydroxy-6-methoxy-1,4-benzoquinone <=> Ubiquinone. 2-Polyprenyl-3-methyl-5-hydroxy-6-methoxy-1,4-benzoquinone + S-Adenosyl-L-methionine <=> Ubiquinone + S-Adenosyl-L-homocysteine (R08781, EC 2.1.1.64). Catalysed by polyprenyldihydroxybenzoate methyltransferase / 3-demethylubiquinol 3-O-methyltransferase: 119833841, 119833849, 119833883, 119834005, 119834020.

Malonate semialdehyde pathway, propanoyl-CoA => acetyl-CoA (module M00013, complete in this genome)
(1) Propanoyl-CoA <=> Propenoyl-CoA. Electron-transferring flavoprotein + Propanoyl-CoA <=> Reduced electron-transferring flavoprotein + Propenoyl-CoA (R04432, EC 1.3.8.1). Catalysed by butyryl-CoA dehydrogenase: Arc42. Alternatively: Propanoyl-CoA + Oxygen <=> Propenoyl-CoA + Hydrogen peroxide (R12356, EC 1.3.3.6). Catalysed by acyl-CoA oxidase: 119829483, 119829556, 119829558, 119829689, 119829734, Acox3, 119835132.
(2) Propenoyl-CoA <=> 3-Hydroxypropionyl-CoA. 3-Hydroxypropionyl-CoA <=> Propenoyl-CoA + H2O (R03045, EC 4.2.1.17). Catalysed by enoyl-CoA hydratase: 119832263, 119832323; enoyl-CoA hydratase / long-chain 3-hydroxyacyl-CoA dehydrogenase: Mtpalpha.
(3) 3-Hydroxypropionyl-CoA <=> 3-Hydroxypropanoate. 3-Hydroxypropanoate + CoA <=> 3-Hydroxypropionyl-CoA + H2O (R03158, EC 3.1.2.4). Catalysed by 3-hydroxyisobutyryl-CoA hydrolase: Hibch (119840476).
(4) 3-Hydroxypropanoate <=> 3-Oxopropanoate. 3-Hydroxypropanoate + NAD+ <=> 3-Oxopropanoate + NADH + H+ (R01608, EC 1.1.1.59). Catalysed by 3-hydroxyisobutyrate/3-hydroxypropionate dehydrogenase: hibadh (119832613).
(5) 3-Oxopropanoate <=> Acetyl-CoA. 3-Oxopropanoate + CoA + NAD+ <=> Acetyl-CoA + CO2 + NADH + H+ (R00705, EC 1.2.1.18, 1.2.1.27). Catalysed by malonate-semialdehyde dehydrogenase (acetylating) / methylmalonate-semialdehyde dehydrogenase: 119832934. Alternatively: 3-Oxopropanoate + CoA + NADP+ <=> Acetyl-CoA + CO2 + NADPH + H+ (R00706, EC 1.2.1.18). Catalysed by malonate-semialdehyde dehydrogenase (acetylating) / methylmalonate-semialdehyde dehydrogenase: 119832934.

Purine degradation, xanthine => urea (module M00546, complete in this genome)
(1) Xanthine <=> Urate. Reaction R02103 (119832790, Aox2, 119832806, 119832807, 119832832, 119832842, 119833037, ry, Xdh2), as in step 7 of module M00958. Alternatively: Reaction R02107 (119832790, Aox2, 119832806, 119832807, 119832832, 119832842, 119833037, ry, Xdh2), as in step 7 of module M00958.
(2) Urate <=> 5-Hydroxyisourate. Urate + Oxygen + H2O <=> 5-Hydroxyisourate + Hydrogen peroxide (R02106, EC 1.7.3.3). Catalysed by urate oxidase: Uro (119829197).
(3) 5-Hydroxyisourate <=> 5-Hydroxy-2-oxo-4-ureido-2,5-dihydro-1H-imidazole-5-carboxylate. 5-Hydroxyisourate + H2O <=> 5-Hydroxy-2-oxo-4-ureido-2,5-dihydro-1H-imidazole-5-carboxylate (R06601, EC 3.5.2.17). Catalysed by 5-hydroxyisourate hydrolase: 119836705.
(4) 5-Hydroxy-2-oxo-4-ureido-2,5-dihydro-1H-imidazole-5-carboxylate <=> (S)-Allantoin. 5-Hydroxy-2-oxo-4-ureido-2,5-dihydro-1H-imidazole-5-carboxylate <=> (S)-Allantoin + CO2 (R06604, EC 4.1.1.97). Catalysed by 2-oxo-4-hydroxy-4-carboxy-5-ureidoimidazoline decarboxylase: 119833262.
(5) (S)-Allantoin <=> Allantoate. (S)-Allantoin + H2O <=> Allantoate (R02425, EC 3.5.2.5). Catalysed by allantoinase: 119835032, 119835037.
(6) Allantoate <=> Urea. Allantoate + H2O <=> (S)-Ureidoglycolate + Urea (R02422, EC 3.5.3.4). Catalysed by allantoicase: 119840552.

Juvenile hormone biosynthesis, insects, farnesyl-PP => juvenile hormone III (module M01047, complete in this genome)
(1) trans,trans-Farnesyl diphosphate <=> (2E,6E)-Farnesol. trans,trans-Farnesyl diphosphate + 2 H2O <=> (2E,6E)-Farnesol + 2 Orthophosphate (R08144, EC 3.1.3.-). Catalysed by farnesyl diphosphate phosphatase: 119833966.
(2) (2E,6E)-Farnesol <=> 2-trans,6-trans-Farnesal. (2E,6E)-Farnesol + NADP+ <=> 2-trans,6-trans-Farnesal + NADPH + H+ (R03264, EC 1.1.1.216). Catalysed by NADP+-dependent farnesol dehydrogenase: 119834388.
(3) 2-trans,6-trans-Farnesal <=> Farnesoic acid. 2-trans,6-trans-Farnesal + NAD+ + H2O <=> Farnesoic acid + NADH + H+ (R08146, EC 1.2.1.3). Catalysed by aldehyde dehydrogenase (NAD+): 119834169, 119834170, Aldh (119839577), 119840416, 119840434, 119840571.
(4) Farnesoic acid <=> Methyl farnesoate. Farnesoic acid + S-Adenosyl-L-methionine <=> Methyl farnesoate + S-Adenosyl-L-homocysteine (R08147, EC 2.1.1.325). Catalysed by juvenile hormone-III synthase: 119834441, 119834642.
(5) Methyl farnesoate <=> Juvenile hormone III. Methyl farnesoate + [Reduced NADPH---hemoprotein reductase] + Oxygen <=> Juvenile hormone III + [Oxidized NADPH---hemoprotein reductase] + H2O (R08148, EC 1.14.14.127). Catalysed by methyl farnesoate epoxidase / farnesoate epoxidase: P450 (119840891).
(6) From the product of step 3: Farnesoic acid <=> Juvenile hormone III acid. Farnesoic acid + [Reduced NADPH---hemoprotein reductase] + Oxygen <=> Juvenile hormone III acid + [Oxidized NADPH---hemoprotein reductase] + H2O (R10925, EC 1.14.14.128). Catalysed by methyl farnesoate epoxidase / farnesoate epoxidase: P450.
(7) Juvenile hormone III acid <=> Juvenile hormone III. Juvenile hormone III acid + S-Adenosyl-L-methionine <=> Juvenile hormone III + S-Adenosyl-L-homocysteine (R08151, EC 2.1.1.325). Catalysed by juvenile hormone-III synthase: 119834441, 119834642.

Pyrimidine degradation, uracil => beta-alanine, thymine => 3-aminoisobutanoate (module M00046, complete in this genome)
(1) Uracil <=> 5,6-Dihydrouracil. 5,6-Dihydrouracil + NADP+ <=> Uracil + NADPH + H+ (R00978, EC 1.3.1.2). Catalysed by dihydropyrimidine dehydrogenase (NADP+): su(r) (119832193).
(2) 5,6-Dihydrouracil <=> 3-Ureidopropionate. 5,6-Dihydrouracil + H2O <=> 3-Ureidopropionate (R02269, EC 3.5.2.2). Catalysed by dihydropyrimidinase: CRMP (119837544).
(3) 3-Ureidopropionate <=> beta-Alanine. 3-Ureidopropionate + H2O <=> beta-Alanine + CO2 + Ammonia (R00905, EC 3.5.1.6). Catalysed by beta-ureidopropionase: 119839567, 119839584, 119839585, 119839732.
(4) New starting compound: Thymine <=> (R)-5,6-Dihydrothymine. (R)-5,6-Dihydrothymine + NADP+ <=> Thymine + NADPH + H+ (R01415, EC 1.3.1.2). Catalysed by dihydropyrimidine dehydrogenase (NADP+): su(r).
(5) (R)-5,6-Dihydrothymine <=> (R)-3-Ureidoisobutyrate. (R)-5,6-Dihydrothymine + H2O <=> (R)-3-Ureidoisobutyrate (R03055, EC 3.5.2.2). Catalysed by dihydropyrimidinase: CRMP.
(6) (R)-3-Ureidoisobutyrate <=> (R)-3-Amino-2-methylpropanoate. (R)-3-Ureidoisobutyrate + H2O <=> (R)-3-Amino-2-methylpropanoate + CO2 + Ammonia (R04666, EC 3.5.1.6). Catalysed by beta-ureidopropionase: 119839567, 119839584, 119839585, 119839732.

Tetrahydrobiopterin biosynthesis, GTP => BH4 (module M00842, complete in this genome)
(1) GTP <=> Formamidopyrimidine nucleoside triphosphate. GTP + H2O <=> Formamidopyrimidine nucleoside triphosphate (R00428, EC 3.5.4.16). Catalysed by GTP cyclohydrolase IA: Pu (119836129).
(2) Formamidopyrimidine nucleoside triphosphate <=> 2,5-Diaminopyrimidine nucleoside triphosphate. Formamidopyrimidine nucleoside triphosphate + H2O <=> 2,5-Diaminopyrimidine nucleoside triphosphate + Formate (R05046, EC 3.5.4.16). Catalysed by GTP cyclohydrolase IA: Pu.
(3) 2,5-Diaminopyrimidine nucleoside triphosphate <=> 2,5-Diamino-6-(5'-triphosphoryl-3',4'-trihydroxy-2'-oxopentyl)-amino-4-oxopyrimidine (R05048, EC 3.5.4.16). Catalysed by GTP cyclohydrolase IA: Pu.
(4) 2,5-Diamino-6-(5'-triphosphoryl-3',4'-trihydroxy-2'-oxopentyl)-amino-4-oxopyrimidine <=> 7,8-Dihydroneopterin 3'-triphosphate. 7,8-Dihydroneopterin 3'-triphosphate + H2O <=> 2,5-Diamino-6-(5'-triphosphoryl-3',4'-trihydroxy-2'-oxopentyl)-amino-4-oxopyrimidine (R04639, EC 3.5.4.16). Catalysed by GTP cyclohydrolase IA: Pu.
(5) 7,8-Dihydroneopterin 3'-triphosphate <=> 6-Pyruvoyltetrahydropterin. 7,8-Dihydroneopterin 3'-triphosphate <=> 6-Pyruvoyltetrahydropterin + Triphosphate (R04286, EC 4.2.3.12). Catalysed by 6-pyruvoyltetrahydropterin/6-carboxytetrahydropterin synthase: purple (119829519).
(6) 6-Pyruvoyltetrahydropterin <=> Tetrahydrobiopterin. Tetrahydrobiopterin + 2 NADP+ <=> 6-Pyruvoyltetrahydropterin + 2 NADPH + 2 H+ (R08208, EC 1.1.1.153). Catalysed by sepiapterin reductase: Sptr (119840292).

Pyrimidine deoxyribonucleotide biosynthesis, UDP => dTTP (module M00938, complete in this genome)
(1) UDP <=> dUDP. Reaction R02018 (RnrL, RnrS), as in step 7 of module M00053.
(2) dUDP <=> dUTP. Reaction R02331 (119829339, nmdyn-D7, awd, nmdyn-D6), as in step 8 of module M00053.
(3) dUTP <=> dUMP. dUTP + H2O <=> dUMP + Diphosphate (R02100, EC 3.6.1.23). Catalysed by dUTP diphosphatase: dUTPase (119828954).
(4) dUMP <=> dTMP. dUMP + 5,10-Methylenetetrahydrofolate <=> Dihydrofolate + dTMP (R02101, EC 2.1.1.45). Catalysed by thymidylate synthase: Tyms (119833279).
(5) dTMP <=> dTDP. ATP + dTMP <=> ADP + dTDP (R02094, EC 2.7.4.9). Catalysed by dTMP kinase: 119832232.
(6) dTDP <=> dTTP. ATP + dTDP <=> ADP + dTTP (R02093, EC 2.7.4.6). Catalysed by nucleoside-diphosphate kinase: 119829339, nmdyn-D7, awd, nmdyn-D6.

Guanine ribonucleotide biosynthesis, IMP => GDP,GTP (module M00050, complete in this genome)
(1) IMP <=> Xanthosine 5'-phosphate. IMP + NAD+ + H2O <=> Xanthosine 5'-phosphate + NADH + H+ (R01130, EC 1.1.1.205). Catalysed by IMP dehydrogenase: ras (119833201).
(2) Xanthosine 5'-phosphate <=> GMP. ATP + Xanthosine 5'-phosphate + Ammonia <=> AMP + Diphosphate + GMP (R01230, EC 6.3.5.2). Catalysed by GMP synthase (glutamine-hydrolysing): bur (119840244). Alternatively: ATP + Xanthosine 5'-phosphate + L-Glutamine + H2O <=> AMP + Diphosphate + GMP + L-Glutamate (R01231, EC 6.3.5.2). Catalysed by GMP synthase (glutamine-hydrolysing): bur.
(3) GMP <=> GDP. ATP + GMP <=> ADP + GDP (R00332, EC 2.7.4.8). Catalysed by guanylate kinase: 119829293.
(4) GDP <=> GTP. ATP + GDP <=> ADP + GTP (R00330, EC 2.7.4.6). Catalysed by nucleoside-diphosphate kinase: 119829339, nmdyn-D7, awd, nmdyn-D6.

Pyrimidine ribonucleotide biosynthesis, UMP => UDP/UTP,CDP/CTP (module M00052, complete in this genome)
(1) UMP <=> UDP. ATP + UMP <=> ADP + UDP (R00158, EC 2.7.4.14). Catalysed by UMP-CMP kinase: Dak1 (119831646).
(2) UDP <=> UTP. ATP + UDP <=> ADP + UTP (R00156, EC 2.7.4.6). Catalysed by nucleoside-diphosphate kinase: 119829339, nmdyn-D7, awd, nmdyn-D6.
(3) UTP <=> CTP. ATP + UTP + Ammonia <=> ADP + Orthophosphate + CTP (R00571, EC 6.3.4.2). Catalysed by CTP synthase: 119840341, 119840463. Alternatively: ATP + UTP + L-Glutamine + H2O <=> ADP + Orthophosphate + CTP + L-Glutamate (R00573, EC 6.3.4.2). Catalysed by CTP synthase: 119840341, 119840463.
(4) CTP <=> CDP. ATP + CDP <=> ADP + CTP (R00570, EC 2.7.4.6). Catalysed by nucleoside-diphosphate kinase: 119829339, nmdyn-D7, awd, nmdyn-D6.

C1-unit interconversion, eukaryotes (module M00141, complete in this genome)
(1) Tetrahydrofolate <=> 5,10-Methylenetetrahydrofolate. 5,10-Methylenetetrahydrofolate + Glycine + H2O <=> Tetrahydrofolate + L-Serine (R00945, EC 2.1.2.1). Catalysed by glycine hydroxymethyltransferase: Shmt (119832566).
(2) 5,10-Methylenetetrahydrofolate <=> 5,10-Methenyltetrahydrofolate. 5,10-Methylenetetrahydrofolate + NADP+ <=> 5,10-Methenyltetrahydrofolate + NADPH (R01220, EC 1.5.1.5). Catalysed by methylenetetrahydrofolate dehydrogenase (NADP+) / methenyltetrahydrofolate cyclohydrolase / formyltetrahydrofolate synthetase: pug (119828841). Alternatively: 5,10-Methylenetetrahydrofolate + NAD+ <=> 5,10-Methenyltetrahydrofolate + NADH (R01218, EC 1.5.1.15). Catalysed by methylenetetrahydrofolate dehydrogenase(NAD+) / 5,10-methenyltetrahydrofolate cyclohydrolase: Nmdmc (119839639).
(3) 5,10-Methenyltetrahydrofolate <=> 10-Formyltetrahydrofolate. 5,10-Methenyltetrahydrofolate + H2O <=> 10-Formyltetrahydrofolate + H+ (R01655, EC 3.5.4.9). Catalysed by methylenetetrahydrofolate dehydrogenase (NADP+) / methenyltetrahydrofolate cyclohydrolase / formyltetrahydrofolate synthetase: pug; methylenetetrahydrofolate dehydrogenase(NAD+) / 5,10-methenyltetrahydrofolate cyclohydrolase: Nmdmc.
(4) 10-Formyltetrahydrofolate <=> Tetrahydrofolate. Tetrahydrofolate + Formate + ATP <=> ADP + Orthophosphate + 10-Formyltetrahydrofolate (R00943, EC 6.3.4.3). Catalysed by methylenetetrahydrofolate dehydrogenase (NADP+) / methenyltetrahydrofolate cyclohydrolase / formyltetrahydrofolate synthetase: pug.

Tyrosine degradation, tyrosine => homogentisate (module M00044, complete in this genome)
(1) L-Tyrosine <=> 3-(4-Hydroxyphenyl)pyruvate. L-Tyrosine + 2-Oxoglutarate <=> 3-(4-Hydroxyphenyl)pyruvate + L-Glutamate (R00734, EC 2.6.1.1, 2.6.1.5). Catalysed by tyrosine aminotransferase: 119839323, Tat (119840534); aspartate aminotransferase, cytoplasmic: 119830136, 119830295; aspartate aminotransferase, mitochondrial: Got2 (119834312).
